AGORA2 Escherichia coli O104 H4 str Ec11 4984: Purine synthesis
Organism: Escherichia coli O104 H4 str Ec11 4984
13 reactions and 14 genes.

- N6-(1,2-Dicarboxyethyl)-AMP <=> AMP + Fumarate in the cytosol. adenylsuccinate lyase (EC 4.3.2.2), encoded by (BAE68_RS25340 or WP_000423729.1) or (BAE68_RS25340 or WP_000423729.1).
- (S)-2-[5-Amino-1-(5-phospho-D-ribosyl)imidazole-4-carboxamido]succinate <=> 5-Amino-1-(5-Phospho-D-ribosyl)imidazole-4-carboxamide + Fumarate in the cytosol. adenylosuccinate lyase (EC 4.3.2.2), encoded by (BAE68_RS25340 or WP_000423729.1) or (BAE68_RS25340 or WP_000423729.1).
- 10-Formyltetrahydrofolate + 5-Amino-1-(5-Phospho-D-ribosyl)imidazole-4-carboxamide <=> 5-Formamido-1-(5-phospho-D-ribosyl)imidazole-4-carboxamide + 5,6,7,8-Tetrahydrofolate in the cytosol. Phosphoribosylaminoimidazolecarboxamide Formyltransferase (EC 2.1.2.3), encoded by 1240761.3.3192_12.peg.
- H2O + IMP <=> 5-Formamido-1-(5-phospho-D-ribosyl)imidazole-4-carboxamide in the cytosol. IMP Cyclohydrolase (EC 2.1.2.3, 3.5.4.10), encoded by 1240761.3.3192_12.peg.
- L-glutamine + H2O + 5-Phospho-alpha-D-ribose 1-diphosphate => L-glutamate + Diphosphate + 5-Phospho-beta-D-ribosylamine in the cytosol. Glutamine Phosphoribosyldiphosphate Amidotransferase (EC 2.4.2.14), encoded by 1240761.3.1239.peg.
- ATP + Glycine + 5-Phospho-beta-D-ribosylamine => ADP + N1-(5-Phospho-D-ribosyl)glycinamide + H+ + phosphate in the cytosol. phosphoribosylglycinamide synthetase (EC 6.3.4.13), encoded by 1240761.3.3191.peg.
- 10-Formyltetrahydrofolate + N1-(5-Phospho-D-ribosyl)glycinamide => N2-Formyl-N1-(5-phospho-D-ribosyl)glycinamide + H+ + 5,6,7,8-Tetrahydrofolate in the cytosol. phosphoribosylglycinamide formyltransferase, irreversible (EC 2.1.2.2), encoded by 1240761.3.1446_3.peg or 1240761.3.676_4.peg.
- ATP + N2-Formyl-N1-(5-phospho-D-ribosyl)glycinamide + L-glutamine + H2O => ADP + 2-(Formamido)-N1-(5-phospho-D-ribosyl)acetamidine + L-glutamate + H+ + phosphate in the cytosol. Phosphoribosylformylglycinamidine Synthase (EC 6.3.5.3), encoded by 1240761.3.1506_5_6.peg or 1240761.3.1506_5_6.peg or 1240761.3.1507_5_6.peg or 1240761.3.1507_5_6.peg.
- ATP + 2-(Formamido)-N1-(5-phospho-D-ribosyl)acetamidine => ADP + 5-amino-1-(5-phospho-D-ribosyl)imidazole + 2 H+ + phosphate in the cytosol. phosphoribosylaminoimidazole synthase (EC 6.3.3.1), encoded by 1240761.3.1445_8.peg.
- 5-amino-1-(5-phospho-D-ribosyl)imidazole + ATP + Bicarbonate => 5-amino-1-(5-phospho-D-ribosyl)imidazole-4-carboxylate + ADP + H+ + phosphate in the cytosol. Phosphoribosylaminoimidazole carboxylase (EC 4.1.1.21), encoded by 1240761.3.4231_9.peg.
- 5-amino-1-(5-phospho-D-ribosyl)imidazole-4-carboxylate + L-aspartate + ATP => (S)-2-[5-Amino-1-(5-phospho-D-ribosyl)imidazole-4-carboxamido]succinate + ADP + H+ + phosphate in the cytosol. phosphoribosylaminoimidazolesuccinocarboxamide synthase (EC 6.3.2.6), encoded by 1240761.3.1419_10.peg.
- ATP + Formate + N1-(5-Phospho-D-ribosyl)glycinamide => ADP + N2-Formyl-N1-(5-phospho-D-ribosyl)glycinamide + H+ + phosphate in the cytosol. GAR transformylase-T (EC 2.1.2.-), encoded by BAE68_RS03415.
- ATP + Inosine => ADP + H+ + IMP in the cytosol. Insosine Kinase (EC 2.7.1.73), encoded by BAE68_RS20915.